Carbon fixation pathways in prokaryotes - Bacillus sp. SDLI1
KEGG pathway bacs00720
Organism: Bacillus sp. SDLI1 (Prokaryotes > Bacteria > Bacilli > Bacillus)
Genes are placed on KEGG's reference pathway by orthology. The organism may not use every step.
Class: Metabolism > Energy metabolism

Carbon fixation is an important pathway for autotrophs living in various environments. Plants and cyanobacteria fix CO2 as organic compounds using solar energy mainly by the reductive pentose phosphate cycle (also called Calvin cycle, Calvin-Benson cycle, or Calvin-Benson-Bassham cycle). There are, at least, five additional carbon fixation pathways known to exist in autotrophic bacteria and archaea, which differ in reducing compounds, energy source, and oxygen sensitivity of enzymes. (i) The reductive citric acid cycle (Arnon-Buchanan cycle) is found in microaerophiles and anaerobes, such as green sulfur bacteria. In one complete turn of this cycle, four molecules of CO2 are fixed by the enzymes that are sensitive to oxygen, resulting in the production of one molecule of oxaloacetate, which is itself an intermediate of the cycle. (ii) The reductive acetyl-CoA pathway (Wood-Ljungdahl pathway) is found in strictly anaerobic bacteria and archaea (Proteobacteria, Planctomycetes, Spirochaetes, and Euryarchaeota), some of which are methane-forming. A bifunctional enzyme, carbon monoxide dehydrogenase/acetyl-CoA synthase, catalyzes the reactions from CO2 to CO and from CO2 to a methyl group, and then to generate acetyl-CoA. (iii) The 3-hydroxypropionate bicycle is found in some green non-sulphur bacteria of the family Chloroflexaceae. In one complete turn of this bicycle, three molecules of bicarbonate are converted into one molecule of pyruvate. In addition, this bicycle provides the secondary benefit of useful intermediates for biosynthesis: acetyl-CoA, glyoxylate, and succinyl-CoA. (iv) The hydroxypropionate-hydroxybutyrate cycle is found in aerobic Crenarchaeota, Acidianus, Metallosphaera, and Sulfolobales. Some of the intermediates and the carboxylation reactions are the same as in the 3-hydroxypropionate bicycle. One complete turn of this cycle generates two molecules of acetyl-CoA, one of which is reutilized in the the cycle and the other is removed for cell material biosynthesis. (v) The dicarboxylate-hydroxybutyrate cycle was named after its intermediates: succinate (a kind of dicarboxylate) and hydroxybutyrate. This cycle has been found only in Ignicoccus hospitals, a strictly anaerobic hyperthermophilic archaea. Recent genome study suggests that this cycle may exist in Desulfurococcales (to which Ignicoccus belongs) and Thermoproteales (a taxon close to the origin of archaea). The first half of the cycle, from acetyl-CoA to succinate-CoA, corresponds to the reductive citric acid cycle and the latter half of the cycle, from succinate-CoA to two molecules of acetyl-CoA, corresponds to the hydroxypropionate-hydroxybutyrate cycle.

Phosphate acetyltransferase-acetate kinase pathway, acetyl-CoA => acetate (module M00579, complete in this genome)
1) Acetyl-CoA <=> Acetyl phosphate. Acetyl-CoA + Orthophosphate <=> CoA + Acetyl phosphate (R00230, EC 2.3.1.8). Catalysed by phosphate acetyltransferase: eutD (AUL54_12270).
2) Acetyl phosphate <=> Acetate. ATP + Acetate <=> ADP + Acetyl phosphate (R00315, EC 2.7.2.1). Catalysed by acetate kinase: AUL54_16580.

Reductive citrate cycle (Arnon-Buchanan cycle) (module M00173, partly present)
1) Acetyl-CoA => Pyruvate. Reaction R01196 or R10866. No gene is listed for this step.
2) Pyruvate => Phosphoenolpyruvate. Reaction R00199 or R00206. No gene is listed for this step.
3) Phosphoenolpyruvate => Oxaloacetate. Reaction R00345. No gene is listed for this step.
* Alternative to steps 2-3: Pyruvate => Oxaloacetate. ATP + Pyruvate + HCO3- <=> ADP + Orthophosphate + Oxaloacetate (R00344, EC 6.4.1.1). Catalysed by pyruvate carboxylase: AUL54_03180.
4) Oxaloacetate => (S)-Malate. (S)-Malate + NAD+ <=> Oxaloacetate + NADH + H+ (R00342, EC 1.1.1.37). Catalysed by malate dehydrogenase: AUL54_16695.
5) (S)-Malate <=> Fumarate. (S)-Malate <=> Fumarate + H2O (R01082, EC 4.2.1.2). Catalysed by fumarate hydratase, class II: AUL54_14530.
6) Fumarate <=> Succinate. Quinone + Succinate <=> Hydroquinone + Fumarate (R02164, EC 1.3.5.1). Catalysed by succinate dehydrogenase flavoprotein subunit: sdhA (AUL54_17020); succinate dehydrogenase iron-sulfur subunit: sdhB (AUL54_17025); succinate dehydrogenase cytochrome b subunit: AUL54_17015.
7) Succinate => Succinyl-CoA. ATP + Succinate + CoA <=> ADP + Orthophosphate + Succinyl-CoA (R00405, EC 6.2.1.5). Catalysed by succinyl-CoA synthetase alpha subunit: AUL54_02575; succinyl-CoA synthetase beta subunit: sucC (AUL54_02580).
8) Succinyl-CoA => 2-Oxoglutarate. Reaction R01197. No gene is listed for this step.
9) 2-Oxoglutarate => Isocitrate. Isocitrate + NADP+ <=> 2-Oxoglutarate + CO2 + NADPH + H+ (R00267, EC 1.1.1.42). Catalysed by isocitrate dehydrogenase: AUL54_16690.
10) Isocitrate => cis-Aconitate. Isocitrate <=> cis-Aconitate + H2O (R01900, EC 4.2.1.3). Catalysed by aconitate hydratase: AUL54_01610.
11) cis-Aconitate => Citrate. Citrate <=> cis-Aconitate + H2O (R01325, EC 4.2.1.3). Catalysed by aconitate hydratase: AUL54_01610.
12) Citrate => (3S)-Citryl-CoA. Reaction R01322. No gene is listed for this step.
13) (3S)-Citryl-CoA => Oxaloacetate + Acetyl-CoA. Reaction R00354. No gene is listed for this step.

Further reactions
* Acetyl-CoA => Malonyl-CoA. ATP + Acetyl-CoA + HCO3- <=> ADP + Orthophosphate + Malonyl-CoA (R00742, EC 6.4.1.2). Catalysed by acetyl-CoA carboxylase, biotin carboxylase subunit: AUL54_18500, AUL54_01400; acetyl-CoA carboxylase carboxyl transferase subunit alpha: AUL54_16655; acetyl-CoA carboxylase carboxyl transferase subunit beta: AUL54_16650; acetyl-CoA carboxylase biotin carboxyl carrier protein: AUL54_18495, AUL54_01405.
* (S)-Methylmalonyl-CoA => (R)-Methylmalonyl-CoA. (R)-Methylmalonyl-CoA <=> (S)-Methylmalonyl-CoA (R02765, EC 5.1.99.1). Catalysed by methylmalonyl-CoA/ethylmalonyl-CoA epimerase: AUL54_18725.
* Acetoacetyl-CoA => Acetyl-CoA. 2 Acetyl-CoA <=> CoA + Acetoacetyl-CoA (R00238, EC 2.3.1.9). Catalysed by acetyl-CoA C-acetyltransferase: AUL54_18615, AUL54_05335.
* 10-Formyltetrahydrofolate => 5,10-Methenyltetrahydrofolate. 5,10-Methenyltetrahydrofolate + H2O <=> 10-Formyltetrahydrofolate + H+ (R01655, EC 3.5.4.9). Catalysed by methylenetetrahydrofolate dehydrogenase (NADP+) / methenyltetrahydrofolate cyclohydrolase: AUL54_18515.
* 5,10-Methenyltetrahydrofolate => 5,10-Methylenetetrahydrofolate. 5,10-Methylenetetrahydrofolate + NADP+ <=> 5,10-Methenyltetrahydrofolate + NADPH (R01220, EC 1.5.1.5). Catalysed by methylenetetrahydrofolate dehydrogenase (NADP+) / methenyltetrahydrofolate cyclohydrolase: AUL54_18515.
* Acetate => Acetyl-CoA. ATP + Acetate + CoA <=> AMP + Diphosphate + Acetyl-CoA (R00235, EC 6.2.1.1). Catalysed by acetyl-CoA synthetase: AUL54_16400, AUL54_16535.

Modules complete in this genome
* Phosphate acetyltransferase-acetate kinase pathway, acetyl-CoA => acetate (M00579)
